Roseibium_suaedae (AuReMe/HoloInteract): adenosine ribonucleotides de novo biosynthesis
Organism: Roseibium suaedae
3 reactions and 4 genes.

reaction | equation | compartment | EC | gene rule | PMID
adenylate kinase | ATP + AMP <-> 2 ADP | cytosol | - | BUA94_RS08575 | -
adenylosuccinate synthase | IMP + L-aspartate + GTP -> N6-(1,2-dicarboxyethyl)AMP + phosphate + GDP + 2 H+ | cytosol | - | (BUA94_RS12855) or (BUA94_RS06915) | -
adenylosuccinate lyase | N6-(1,2-dicarboxyethyl)AMP -> AMP + fumarate | cytosol | - | BUA94_RS09190 | -

Genes: BUA94_RS08575, BUA94_RS12855, BUA94_RS06915, BUA94_RS09190